D-Amino acid metabolism - Synechococcus sp. WH 8101
KEGG pathway synu00470
Organism: Synechococcus sp. WH 8101 (Prokaryotes > Bacteria > Cyanobacteriota > Synechococcus)
Projected from a reference pathway through KEGG orthologs, so not all of it need apply to this organism.
Only part of this genome's gene assignments is listed here.
Class: Metabolism > Metabolism of other amino acids

Reactions:
* LL-2,6-Diaminoheptanedioate <=> meso-2,6-Diaminoheptanedioate (R02735, EC 5.1.1.7). Catalysed by diaminopimelate epimerase: SynWH8101_1474.
* meso-2,6-Diaminoheptanedioate => L-Lysine. meso-2,6-Diaminoheptanedioate <=> L-Lysine + CO2 (R00451, EC 4.1.1.20). Catalysed by diaminopimelate decarboxylase: SynWH8101_0938.
